Ubiquinone and other terpenoid-quinone biosynthesis - Bradyrhizobium sp. SK17
KEGG pathway brk00130
Organism: Bradyrhizobium sp. SK17 (Prokaryotes > Bacteria > Alphaproteobacteria > Bradyrhizobium)
The steps and any description are KEGG's general ones. This genome's genes are matched to them by orthology.
Class: Metabolism > Metabolism of cofactors and vitamins

Ubiquinone (UQ), also called coenzyme Q, and plastoquinone (PQ) are electron carriers in oxidative phosphorylation and photosynthesis, respectively. The quinoid nucleus of ubiquinone is derived from the shikimate pathway; 4-hydroxybenzoate is directly formed from chorismate in bacteria, while it can be formed from either chorismate or tyrosine in yeast. The following biosynthesis of terpenoid moiety involves reactions of prenylation, decarboxylation, and three hydroxylations alternating with three methylations. The order of these reactions are somewhat different between bacteria and yeast. Phylloquinone (vitamin K1), menaquinone (vitamin K2), and tocopherol (vitamin E) are fat-soluble vitamins. Phylloquinone is a compound present in all photosynthetic plants serving as a cofactor for photosystem I-mediated electron transport. Menaquinone is an obligatory component of the electron-transfer pathway in bacteria.

## Ubiquinone biosynthesis, prokaryotes, chorismate (+ polyprenyl-PP) => ubiquinol (module M00117, partly present)
Step 1: Chorismate <=> 4-Hydroxybenzoate. Reaction R01302. No gene is listed for this step.
Step 2: 4-Hydroxybenzoate + all-trans-Polyprenyl diphosphate => 4-Hydroxy-3-polyprenylbenzoate. all-trans-Polyprenyl diphosphate + 4-Hydroxybenzoate <=> 4-Hydroxy-3-polyprenylbenzoate + Diphosphate (R05000, EC 2.5.1.39). Catalysed by 4-hydroxybenzoate polyprenyltransferase: CWS35_00210.
Step 3: 4-Hydroxy-3-polyprenylbenzoate => 2-Polyprenylphenol. Reaction R04985. No gene is listed for this step.
Step 4: 2-Polyprenylphenol => 2-Polyprenyl-6-hydroxyphenol. Reaction R08768. No gene is listed for this step.
Step 5: 2-Polyprenyl-6-hydroxyphenol => 2-Polyprenyl-6-methoxyphenol. 2-Polyprenyl-6-hydroxyphenol + S-Adenosyl-L-methionine <=> 2-Polyprenyl-6-methoxyphenol + S-Adenosyl-L-homocysteine (R08769, EC 2.1.1.222). Catalysed by 2-polyprenyl-6-hydroxyphenyl methylase / 3-demethylubiquinone-9 3-methyltransferase: CWS35_04350.
Step 6: 2-Polyprenyl-6-methoxyphenol => 2-Methoxy-6-all-trans-polyprenyl-1,4-benzoquinol. 2-Polyprenyl-6-methoxyphenol + Oxygen <=> 2-Methoxy-6-all-trans-polyprenyl-1,4-benzoquinol + H2O (R12658, EC 1.14.13.-). Catalysed by 2-octaprenyl-6-methoxyphenol hydroxylase: CWS35_06365, CWS35_24360.
Step 7: 2-Methoxy-6-all-trans-polyprenyl-1,4-benzoquinol => 5-Methoxy-2-methyl-3-(all-trans-polyprenyl)benzene-1,4-diol. S-Adenosyl-L-methionine + 2-Methoxy-6-all-trans-polyprenyl-1,4-benzoquinol <=> S-Adenosyl-L-homocysteine + 5-Methoxy-2-methyl-3-(all-trans-polyprenyl)benzene-1,4-diol (R09737, EC 2.1.1.201). Catalysed by demethylmenaquinone methyltransferase / 2-methoxy-6-polyprenyl-1,4-benzoquinol methylase: CWS35_05515.
Step 8: 5-Methoxy-2-methyl-3-(all-trans-polyprenyl)benzene-1,4-diol => 3-Demethylubiquinol. 5-Methoxy-2-methyl-3-(all-trans-polyprenyl)benzene-1,4-diol + Reduced acceptor + Oxygen <=> 3-Demethylubiquinol + Acceptor + H2O (R12067, EC 1.14.99.60). Catalysed by 3-demethoxyubiquinol 3-hydroxylase: CWS35_26625.
Step 9: 3-Demethylubiquinol => Ubiquinol. S-Adenosyl-L-methionine + 3-Demethylubiquinol <=> S-Adenosyl-L-homocysteine + Ubiquinol (R12657, EC 2.1.1.64). Catalysed by 2-polyprenyl-6-hydroxyphenyl methylase / 3-demethylubiquinone-9 3-methyltransferase: CWS35_04350.

## Further reactions
  Chorismate <=> Isochorismate (R01717, EC 5.4.4.2). Catalysed by salicylate biosynthesis isochorismate synthase: CWS35_16405.
  Demethylmenaquinol => Menaquinol. Demethylmenaquinol + S-Adenosyl-L-methionine <=> Menaquinol + S-Adenosyl-L-homocysteine (R09736, EC 2.1.1.163). Catalysed by demethylmenaquinone methyltransferase / 2-methoxy-6-polyprenyl-1,4-benzoquinol methylase: CWS35_05515.
  Phylloquinone => Phylloquinol. Phylloquinone + NADH + H+ <=> Phylloquinol + NAD+ (R03816, EC 1.6.5.2). Catalysed by NAD(P)H dehydrogenase (quinone): CWS35_14905; NAD(P)H dehydrogenase (quinone): CWS35_00455, CWS35_07395, CWS35_15780.
  Links 2-Polyprenyl-3-methyl-6-methoxy-1,4-benzoquinone and 2-Polyprenyl-3-methyl-5-hydroxy-6-methoxy-1,4-benzoquinone. 2-Polyprenyl-3-methyl-6-methoxy-1,4-benzoquinone + Reduced acceptor + Oxygen <=> 2-Polyprenyl-3-methyl-5-hydroxy-6-methoxy-1,4-benzoquinone + Acceptor + H2O (R08775, EC 1.14.13.-). Catalysed by 3-demethoxyubiquinol 3-hydroxylase: CWS35_26625.
  Menaquinone => Menaquinol. Menaquinone + H+ + NADH <=> Menaquinol + NAD+ (R02964, EC 1.6.5.2). Catalysed by NAD(P)H dehydrogenase (quinone): CWS35_14905; NAD(P)H dehydrogenase (quinone): CWS35_00455, CWS35_07395, CWS35_15780.
  3-(4-Hydroxyphenyl)pyruvate => Homogentisate. 3-(4-Hydroxyphenyl)pyruvate + Oxygen <=> Homogentisate + CO2 (R02521, EC 1.13.11.27). Catalysed by 4-hydroxyphenylpyruvate dioxygenase: hppD (CWS35_07760).
  4-Hydroxybenzoyl-CoA => 4-Hydroxybenzoate. 4-Hydroxybenzoyl-CoA + H2O <=> 4-Hydroxybenzoate + CoA (R01301, EC 3.1.2.23). Catalysed by 4-hydroxybenzoyl-CoA thioesterase: CWS35_02965.
  2-Polyprenyl-6-methoxyphenol + Oxygen <=> 2-Polyprenyl-6-methoxy-1,4-benzoquinone + H2O (R08773, EC 1.14.13.-). Catalysed by 2-octaprenyl-6-methoxyphenol hydroxylase: CWS35_06365, CWS35_24360.
  2-Polyprenyl-6-methoxy-1,4-benzoquinone + S-Adenosyl-L-methionine <=> 2-Polyprenyl-3-methyl-6-methoxy-1,4-benzoquinone + S-Adenosyl-L-homocysteine (R08774). Catalysed by demethylmenaquinone methyltransferase / 2-methoxy-6-polyprenyl-1,4-benzoquinol methylase: CWS35_05515.

## Compounds on the reference map, across all species
L-Tyrosine; 4-Hydroxybenzoate; p-Coumaroyl-CoA; Chorismate; Geranyl diphosphate; Geranylgeranyl diphosphate; Ubiquinol; trans-Cinnamate; Homogentisate; 4-Coumarate; Menaquinone; Isochorismate; 3-(4-Hydroxyphenyl)pyruvate; Phylloquinone; alpha-Tocopherol; gamma-Tocopherol; 2-Succinylbenzoate; 4-Hydroxybenzoyl-CoA; 2-Succinylbenzoyl-CoA; Phylloquinol; 1,4-Dihydroxy-2-naphthoate; (R)-3-(4-Hydroxyphenyl)lactate; 4-(beta-D-Glucosyloxy)benzoate; all-trans-Nonaprenyl diphosphate; Phytyl diphosphate; 2-Polyprenylphenol; (1R,6R)-6-Hydroxy-2-succinylcyclohexa-2,4-diene-1-carboxylate; Menaquinol; all-trans-Polyprenyl diphosphate; 4-Hydroxy-3-polyprenylbenzoate; Vitamin K1 epoxide; Spirodilactone; Geranylhydroquinone; 2-Phytyl-1,4-naphthoquinone; delta-Tocopherol; beta-Tocopherol; alpha-Tocotrienol; beta-Tocotrienol; gamma-Tocotrienol; delta-Tocotrienol; 1,4-Dihydroxy-2-naphthoyl-CoA; 2-Methyl-6-phytylquinol; 2,3-Dimethyl-5-phytylquinol; 2-Succinyl-5-enolpyruvyl-6-hydroxy-3-cyclohexene-1-carboxylate; Plastoquinol-9; Futalosine; Dehypoxanthine futalosine; Cyclic dehypoxanthine futalosine; 1,4-Dihydroxy-6-naphthoate; Shikonin; 2-Polyprenyl-6-hydroxyphenol; 2-Polyprenyl-6-methoxyphenol; 3,4-Dihydroxy-5-polyprenylbenzoate; 3-Methoxy-4-hydroxy-5-polyprenylbenzoate; 2-Methyl-6-solanyl-1,4-benzoquinol; Geranyl-hydroxybenzoate; 3''-Hydroxy-geranylhydroquinone; Deoxyshikonin; Dihydroechinofuran; Dihydroshikonofuran; Demethylmenaquinol; 2-Methoxy-6-all-trans-polyprenyl-1,4-benzoquinol; 5-Methoxy-2-methyl-3-(all-trans-polyprenyl)benzene-1,4-diol; 2,3-Epoxymenaquinone; 6-Geranylgeranyl-2-methylbenzene-1,4-diol; 6-Geranylgeranyl-2,3-dimethylbenzene-1,4-diol; 3-[(1-Carboxyvinyl)oxy]benzoate; 6-Amino-6-deoxyfutalosine; Demethylphylloquinol; 3-Demethylubiquinol; 2-Carboxy-1,4-naphthoquinone

## Related pathways
  Oxidative phosphorylation; Phenylalanine, tyrosine and tryptophan biosynthesis; Terpenoid backbone biosynthesis
